Propanoate metabolism in Acinetobacter pittii D499
Subsystem of AGORA2 Acinetobacter pittii D499, a genome-scale metabolic model of Acinetobacter pittii D499, version 2.01. It holds 14 reactions and 29 genes.

- 2-Hydroxybutyrate + NAD+ <=> 2-Oxobutanoate + H+ + NADH in the cytosol. 2-Hydroxybutyrate:NAD+ Oxidoreductase (EC 1.1.1.27), encoded by KOO_RS0119405. Rhea 36374; KEGG R01000; MetaNetX MNXR94796.
- Acetoacetate + ATP + CoA => Acetoacetyl-CoA + AMP + Diphosphate in the cytosol. Acetoacetyl Coenzyme A:Acetate Coa-Transferase (EC 6.2.1.16), encoded by (KOO_RS0117800 or KOO_RS0112265) or ((WP_002121274.1 or KOO_RS0109485 or KOO_RS0112265 or WP_019767762.1 or KOO_RS0118780 or KOO_RS0117800 or KOO_RS0119185 or KOO_RS0119170) and unknown gene). Rhea 16120; KEGG R01357; MetaNetX MNXR95136.
- ATP + H+ + Isobutyrate, 2-Methylpropanoate <=> 2-Methylpropanoyl phosphate + ADP in the cytosol. ATP:branched-chain-fatty-acid 1-phosphotransferase, encoded by WP_002115333.1.
- Homocitrate <=> H2O + cis-Homoaconitate (iAF692) in the cytosol. 2-Hydroxybutane-1,2,4-tricarboxylate hydro-lyase, encoded by WP_019767717.1 or KOO_RS0109125. MetaNetX MNXR3441.
- CoA + 3-oxopropanoate + NADP+ <=> H+ + Malonyl-CoA + NADPH in the cytosol. 3-Oxopropanoate:NADP+ oxidoreductase (decarboxylating, CoA-acetylating), encoded by WP_016142294.1 or KOO_RS0117655. MetaNetX MNXR8994.
- Malonyl-CoA + Pyruvate <=> Acetyl-CoA + Oxaloacetate in the cytosol. Malonyl CoA pyruvate carboxytransferase, encoded by WP_002121616.1 or KOO_RS0113315 or WP_002121555.1. MetaNetX MNXR14578.
- H2O + Oxaloacetate + Propanoyl-CoA => 2-methylcitrate(3-) + CoA + H+ in the cytosol. 2-Methylcitrate Synthase (EC 2.3.3.5), encoded by KOO_RS0119380 or WP_002120737.1. Rhea 23783; KEGG R00931; MetaNetX MNXR101417.
- 2-methylcitrate(3-) => (Z)-but-2-ene-1,2,3-tricarboxylate + H2O in the cytosol. 2-methylcitrate dehydratase (EC 4.2.1.79), encoded by KOO_RS0119375. MetaNetX MNXR33677.
- (Z)-but-2-ene-1,2,3-tricarboxylate + H2O <=> (2S,3R)-3-hydroxybutane-1,2,3-tricarboxylate in the cytosol. 2-Methylisocitrate Dehydratase (EC 4.2.1.99), encoded by KOO_RS0107785. MetaNetX MNXR3548.
- (2S,3R)-3-hydroxybutane-1,2,3-tricarboxylate <=> Pyruvate + Succinate in the cytosol. methylisocitrate lyase (EC 4.1.3.30), encoded by WP_004706036.1 or KOO_RS0119385. MetaNetX MNXR3442.
- (S)-methylmalonyl-CoA(5-) + Pyruvate <=> Oxaloacetate + Propanoyl-CoA in the cytosol. S 2 Methyl 3 oxopropanoyl CoA pyruvate carboxyltransferase, encoded by WP_002121555.1 or KOO_RS0113315 or WP_002121616.1. MetaNetX MNXR84576.
- phosphate + Propanoyl-CoA => CoA + Propanoyl phosphate in the cytosol. Phosphate acetyltransferase (EC 2.3.1.8), encoded by WP_019768001.1 or KOO_RS0117380. MetaNetX MNXR4501.
- ADP + Propanoyl phosphate <=> ATP + Propionate in the cytosol. Propionate kinase (EC 2.7.2.1), encoded by KOO_RS0117375 or WP_005079149.1. MetaNetX MNXR4375.
- ATP + CoA + Propionate => ADP + phosphate + Propanoyl-CoA in the cytosol. Acetate Coenzyme A Ligase (ADP-Forming) (EC 6.2.1.13), encoded by (KOO_RS0101305 or WP_019767388.1) and unknown gene. MetaNetX MNXR95221.

Genes: KOO_RS0119405, KOO_RS0117800, KOO_RS0112265, WP_002121274.1, KOO_RS0109485, WP_019767762.1, KOO_RS0118780, KOO_RS0119185, KOO_RS0119170, KOO_RS0101305, WP_019767388.1, WP_002115333.1, WP_002121616.1, KOO_RS0113315, WP_002121555.1, KOO_RS0119375, WP_019767717.1, KOO_RS0109125, WP_004706036.1, KOO_RS0119385, KOO_RS0119380, WP_002120737.1, KOO_RS0107785, WP_016142294.1, KOO_RS0117655, KOO_RS0117375, WP_005079149.1, WP_019768001.1, KOO_RS0117380